A KEGG organism pathway
Organism: Shewanella alkalitolerans (Prokaryotes > Bacteria > other Gammaproteobacteria > Shewanella)
Derived from the reference map by orthology, which does not show that the pathway is active here.

## Reactions
Acetaldehyde => Acetyl-CoA. Acetaldehyde + CoA + NAD+ <=> Acetyl-CoA + NADH + H+ (R00228, EC 1.2.1.10). Catalysed by acetaldehyde dehydrogenase / alcohol dehydrogenase: adhE (K0J45_09760).
5-Carboxymethyl-2-hydroxymuconate <=> 5-Carboxy-2-oxohept-3-enedioate (R04379, EC 5.3.3.10). Catalysed by 5-carboxymethyl-2-hydroxymuconate isomerase: K0J45_07625.
2-Carboxy-2,5-dihydro-5-oxofuran-2-acetate => 2-Oxo-2,3-dihydrofuran-5-acetate. 2-Carboxy-2,5-dihydro-5-oxofuran-2-acetate <=> 2-Oxo-2,3-dihydrofuran-5-acetate + CO2 (R03470, EC 4.1.1.44). Catalysed by 4-carboxymuconolactone decarboxylase: pcaC (K0J45_14025).
Phenol => 4-Hydroxybenzoate. 4-Hydroxybenzoate <=> Phenol + CO2 (R01238, EC 4.1.1.61). Catalysed by flavin prenyltransferase: K0J45_16145.
1-Hydroxymethylnaphthalene => 1-Naphthaldehyde. 1-Hydroxymethylnaphthalene + NAD+ <=> 1-Naphthaldehyde + NADH + H+ (R06917, EC 1.1.1.1). Catalysed by S-(hydroxymethyl)glutathione dehydrogenase / alcohol dehydrogenase: K0J45_07825; acetaldehyde dehydrogenase / alcohol dehydrogenase: adhE; alcohol dehydrogenase: yiaY (K0J45_05845).
(2-Naphthyl)methanol => 2-Naphthaldehyde. (2-Naphthyl)methanol + NAD+ <=> 2-Naphthaldehyde + NADH + H+ (R06927, EC 1.1.1.1). Catalysed by S-(hydroxymethyl)glutathione dehydrogenase / alcohol dehydrogenase: K0J45_07825; acetaldehyde dehydrogenase / alcohol dehydrogenase: adhE; alcohol dehydrogenase: yiaY.

Name of this pathway: Degradation of aromatic compounds - Shewanella alkalitolerans
KEGG pathway shns01220
Class: Pathway map
